Tryptophan metabolism in Eubacterium rectale (strain ATCC 33656 / VPI 0990)
Subsystem of Path2Models BMID000000140295, a genome-scale metabolic model of Eubacterium rectale (strain ATCC 33656 / VPI 0990). It holds 3 reactions and 3 genes.
The model assigns no subsystems; reactions are grouped by the KEGG pathway of their KEGG reaction, so a group may be only a fragment of its pathway. Arrows are two-way because the pipeline did not curate directions.

- CoA + acetoacetyl-CoA(4-) ⇌ 2 acetyl-CoA(4-) in the intracellular. Acetyl-CoA:acetyl-CoA C-acetyltransferase (EC 2.3.1.16, 2.3.1.9), encoded by EUBREC_0733.
- H(+) + NADH(2-) + acetoacetyl-CoA(4-) ⇌ (S)-3-hydroxybutanoyl-CoA(4-) + NAD(+) in the intracellular. (S)-3-Hydroxybutanoyl-CoA:NAD+ oxidoreductase (EC 1.1.1.157, 1.1.1.211, 1.1.1.35), encoded by EUBREC_0734.
- H2O + crotonoyl-CoA(4-) ⇌ (S)-3-hydroxybutanoyl-CoA(4-) in the intracellular. (S)-3-Hydroxybutanoyl-CoA hydro-lyase (EC 4.2.1.-, 4.2.1.116, 4.2.1.17, 4.2.1.55), encoded by EUBREC_1017.

Genes: EUBREC_0733, EUBREC_0734, EUBREC_1017